# Protein processing in endoplasmic reticulum - Geobacter sp. SVR
KEGG pathway gev04141
Organism: Geobacter sp. SVR (Prokaryotes > Bacteria > Thermodesulfobacteriota > Geobacter)
Projected from a reference pathway through KEGG orthologs, so not all of it need apply to this organism.
Class: Genetic Information Processing > Folding, sorting and degradation

The endoplasmic reticulum (ER) is a subcellular organelle where proteins are folded with the help of lumenal chaperones. Newly synthesized peptides enter the ER via the sec61 pore and are glycosylated. Correctly folded proteins are packaged into transport vesicles that shuttle them to the Golgi complex. Misfolded proteins are retained within the ER lumen in complex with molecular chaperones. Proteins that are terminally misfolded bind to BiP and are directed toward degradation through the proteasome in a process called ER-associated degradation (ERAD). Accumulation of misfolded proteins in the ER causes ER stress and activates a signaling pathway called the unfolded protein response (UPR). In certain severe situations, however, the protective mechanisms activated by the UPR are not sufficient to restore normal ER function and cells die by apoptosis.

Genes:
* htpG (GSVR_21430): (GenBank) chaperone protein HtpG [K04079]
* hspA-2_1 (GSVR_01950): (GenBank) molecular chaperone [K13993]
* hspA-2_2 (GSVR_12560): (GenBank) molecular chaperone [K13993]
* GSVR_31030: heat-shock protein Hsp20 [K13993]
* GSVR_34210: molecular chaperone [K13993]
* hspA-1 (GSVR_37680): (GenBank) molecular chaperone [K13993]
